A KEGG organism pathway
Organism: Treponema ruminis (Prokaryotes > Bacteria > Spirochaetota > Treponema) (part 3 of 4)
The steps and any description are KEGG's general ones. This genome's genes are matched to them by orthology.

## Further reactions
  6-(Hydroxymethyl)-7,8-dihydropterin <=> 6-Hydroxymethyl-7,8-dihydropterin diphosphate. ATP + 6-(Hydroxymethyl)-7,8-dihydropterin <=> AMP + 6-Hydroxymethyl-7,8-dihydropterin diphosphate (R03503, EC 2.7.6.3). Catalysed by 2-amino-4-hydroxy-6-hydroxymethyldihydropteridine diphosphokinase: folK (DYE50_08180).
  6-(Hydroxymethyl)-7,8-dihydropterin <=> Dihydropteroate. 6-(Hydroxymethyl)-7,8-dihydropterin + 4-Aminobenzoate <=> Dihydropteroate + H2O (R03066, EC 2.5.1.15). Catalysed by dihydropteroate synthase: folP (DYE50_08050).
  6-Hydroxymethyl-7,8-dihydropterin diphosphate <=> Dihydropteroate. 6-Hydroxymethyl-7,8-dihydropterin diphosphate + 4-Aminobenzoate <=> Diphosphate + Dihydropteroate (R03067, EC 2.5.1.15). Catalysed by dihydropteroate synthase: folP.
  Dihydropteroate <=> Dihydrofolate. ATP + Dihydropteroate + L-Glutamate <=> ADP + Orthophosphate + Dihydrofolate (R02237, EC 6.3.2.12, 6.3.2.17). Catalysed by dihydrofolate synthase / folylpolyglutamate synthase: DYE50_06750.
  Dihydrofolate <=> Tetrahydrofolate. Tetrahydrofolate + NAD+ <=> Dihydrofolate + NADH + H+ (R00936, EC 1.5.1.3). Catalysed by dihydrofolate reductase (trimethoprim resistance protein): DYE50_00150.
  Dihydrofolate <=> Tetrahydrofolate. Tetrahydrofolate + NADP+ <=> Dihydrofolate + NADPH + H+ (R00939, EC 1.5.1.3). Catalysed by dihydrofolate reductase (trimethoprim resistance protein): DYE50_00150.
  5'-Methylthioadenosine <=> 5-Methylthio-D-ribose. 5'-Methylthioadenosine + H2O <=> Adenine + 5-Methylthio-D-ribose (R01401, EC 3.2.2.9). Catalysed by adenosylhomocysteine nucleosidase: DYE50_12460.
  5'-Methylthioadenosine <=> S-Methyl-5-thio-D-ribose 1-phosphate. 5'-Methylthioadenosine + Orthophosphate <=> Adenine + S-Methyl-5-thio-D-ribose 1-phosphate (R01402, EC 2.4.2.28). Catalysed by purine-nucleoside/S-methyl-5'-thioadenosine phosphorylase / adenosine deaminase: DYE50_09230.
  Cobalt-sirohydrochlorin <=> Cobalt-factor III. Cobalt-sirohydrochlorin + S-Adenosyl-L-methionine <=> Cobalt-factor III + S-Adenosyl-L-homocysteine (R05808, EC 2.1.1.151). Catalysed by precorrin-2/cobalt-factor-2 C20-methyltransferase: cobI (DYE50_03175).
  Precorrin 2 <=> Precorrin 3A. S-Adenosyl-L-methionine + Precorrin 2 <=> S-Adenosyl-L-homocysteine + Precorrin 3A + H+ (R03948, EC 2.1.1.130). Catalysed by precorrin-2/cobalt-factor-2 C20-methyltransferase: cobI.
  5-Phospho-alpha-D-ribose 1-diphosphate <=> 1-(5-Phospho-D-ribosyl)-ATP. 1-(5-Phospho-D-ribosyl)-ATP + Diphosphate <=> ATP + 5-Phospho-alpha-D-ribose 1-diphosphate (R01071, EC 2.4.2.17). Catalysed by ATP phosphoribosyltransferase: hisG (DYE50_01130).
  D-erythro-1-(Imidazol-4-yl)glycerol 3-phosphate <=> 3-(Imidazol-4-yl)-2-oxopropyl phosphate. D-erythro-1-(Imidazol-4-yl)glycerol 3-phosphate <=> 3-(Imidazol-4-yl)-2-oxopropyl phosphate + H2O (R03457, EC 4.2.1.19). Catalysed by imidazoleglycerol-phosphate dehydratase: DYE50_01135.
  3-(Imidazol-4-yl)-2-oxopropyl phosphate <=> L-Histidinol phosphate. L-Histidinol phosphate + 2-Oxoglutarate <=> 3-(Imidazol-4-yl)-2-oxopropyl phosphate + L-Glutamate (R03243, EC 2.6.1.9). Catalysed by histidinol-phosphate aminotransferase: hisC.
  L-Histidinol phosphate <=> L-Histidinol. L-Histidinol phosphate + H2O <=> L-Histidinol + Orthophosphate (R03013, EC 3.1.3.15). Catalysed by histidinol-phosphatase (PHP family): DYE50_03010.
  Hydroxypyruvate <=> D-Glycerate. D-Glycerate + NAD+ <=> Hydroxypyruvate + NADH + H+ (R01388, EC 1.1.1.29). Catalysed by glycerate dehydrogenase: DYE50_04995.
  alpha-D-Glucose 6-phosphate <=> beta-D-Glucose 6-phosphate (R02739, EC 5.3.1.9). Catalysed by glucose-6-phosphate isomerase: DYE50_09810.
  L-Glutamate <=> L-Glutamyl-tRNA(Glu). tRNA(Glu) + L-Glutamate + ATP <=> L-Glutamyl-tRNA(Glu) + Diphosphate + AMP (R05578, EC 6.1.1.17). Catalysed by glutamyl-tRNA synthetase: DYE50_02815.
  2-Phosphoglycolate <=> Glycolate. 2-Phosphoglycolate + H2O <=> Glycolate + Orthophosphate (R01334, EC 3.1.3.18). Catalysed by phosphoglycolate phosphatase: DYE50_05825, DYE50_10935.
  Uridine <=> alpha-D-Ribose 1-phosphate. Uridine + Orthophosphate <=> Uracil + alpha-D-Ribose 1-phosphate (R01876, EC 2.4.2.3). Catalysed by uridine phosphorylase: udp (DYE50_08080).
  5-Amino-6-(5'-phospho-D-ribitylamino)uracil <=> 5-Amino-6-(1-D-ribitylamino)uracil. 5-Amino-6-(5'-phospho-D-ribitylamino)uracil + H2O <=> 5-Amino-6-(1-D-ribitylamino)uracil + Orthophosphate (R07280, EC 3.1.3.104). Catalysed by 5-amino-6-(5-phospho-D-ribitylamino)uracil phosphatase: DYE50_06210.
  5-Amino-6-(1-D-ribitylamino)uracil + L-3,4-Dihydroxybutan-2-one 4-phosphate <=> 6,7-Dimethyl-8-(D-ribityl)lumazine. 5-Amino-6-(1-D-ribitylamino)uracil + L-3,4-Dihydroxybutan-2-one 4-phosphate <=> 6,7-Dimethyl-8-(D-ribityl)lumazine + 2 H2O + Orthophosphate (R04457, EC 2.5.1.78). Catalysed by 6,7-dimethyl-8-ribityllumazine synthase: DYE50_11805.
  Adenylyl-[sulfur-carrier protein] <=> Thiocarboxy-[sulfur-carrier protein]. [Enzyme]-S-sulfanylcysteine + Adenylyl-[sulfur-carrier protein] + Reduced acceptor <=> AMP + Thiocarboxy-[sulfur-carrier protein] + [Enzyme]-cysteine + Acceptor (R07461, EC 2.8.1.4). Catalysed by tRNA uracil 4-sulfurtransferase: DYE50_07995.
  D-Xylulose <=> D-Xylulose 5-phosphate. ATP + D-Xylulose <=> ADP + D-Xylulose 5-phosphate (R01639, EC 2.7.1.17). Catalysed by xylulokinase: xylB (DYE50_09275).
  N-Succinyl-2-L-amino-6-oxoheptanedioate <=> N-Succinyl-LL-2,6-diaminoheptanedioate. N-Succinyl-LL-2,6-diaminoheptanedioate + 2-Oxoglutarate <=> N-Succinyl-2-L-amino-6-oxoheptanedioate + L-Glutamate (R04475, EC 2.6.1.17). Catalysed by acetylornithine/N-succinyldiaminopimelate aminotransferase: DYE50_10975.
  Adenosine-GDP-cobinamide + alpha-Ribazole <=> Cobamide coenzyme. Cobamide coenzyme + GMP <=> Adenosine-GDP-cobinamide + alpha-Ribazole (R05223, EC 2.7.8.26). Catalysed by adenosylcobinamide-GDP ribazoletransferase: DYE50_02160.
  Oxaloacetate + Propanoyl-CoA <=> 2-Methylcitrate. 2-Methylcitrate + CoA <=> Propanoyl-CoA + Oxaloacetate + H2O (R00931, EC 2.3.3.5). Catalysed by 2-methylcitrate synthase: DYE50_08670.
  (Z)-But-2-ene-1,2,3-tricarboxylate <=> (2S,3R)-3-Hydroxybutane-1,2,3-tricarboxylate. (2S,3R)-3-Hydroxybutane-1,2,3-tricarboxylate <=> (Z)-But-2-ene-1,2,3-tricarboxylate + H2O (R04425, EC 4.2.1.99). Catalysed by aconitate hydratase A / 2-methylisocitrate dehydratase: DYE50_06920.
  L-Leucine <=> 4-Methyl-2-oxopentanoate. L-Leucine + 2-Oxoglutarate <=> 4-Methyl-2-oxopentanoate + L-Glutamate (R01090, EC 2.6.1.42). Catalysed by branched-chain amino acid aminotransferase: DYE50_02155.
  Oxaloacetate <=> L-Aspartate. L-Aspartate + 2-Oxoglutarate <=> Oxaloacetate + L-Glutamate (R00355, EC 2.6.1.1). Catalysed by aspartate aminotransferase: DYE50_04815.
  Anthraniloyl-CoA <=> 2-Methylquinolin-4-ol. Anthraniloyl-CoA + 2 Malonyl-CoA <=> 2-Methylquinolin-4-ol + 3 CO2 + 3 CoA (R12049, EC 2.3.1.-). Catalysed by acyl carrier protein: acpP (DYE50_05095).
  Indoleglycerol phosphate <=> Indole. Indoleglycerol phosphate <=> Indole + D-Glyceraldehyde 3-phosphate (R02340, EC 4.2.1.20). Catalysed by tryptophan synthase alpha chain: trpA; tryptophan synthase beta chain: trpB; tryptophan synthase beta chain: DYE50_07160.
  Nitrogen <=> Ammonia. 16 ATP + Nitrogen + 8 Reduced ferredoxin + 8 H+ + 16 H2O <=> 16 Orthophosphate + 16 ADP + 8 Oxidized ferredoxin + 2 Ammonia + Hydrogen (R05185, EC 1.18.6.1). Catalysed by nitrogenase molybdenum-iron protein alpha chain: DYE50_11035, DYE50_11060, DYE50_11120; nitrogenase iron protein NifH: nifH (DYE50_08620); nitrogenase molybdenum-iron protein beta chain: DYE50_11030, DYE50_11055, DYE50_11125.
  Acetate <=> Acetyl phosphate. ATP + Acetate <=> ADP + Acetyl phosphate (R00315, EC 2.7.2.1). Catalysed by acetate kinase: DYE50_02985.
  Acetate <=> Acetyl-CoA. ATP + Acetate + CoA <=> AMP + Diphosphate + Acetyl-CoA (R00235, EC 6.2.1.1). Catalysed by acetyl-CoA synthetase: DYE50_10655.
  5,10-Methylenetetrahydrofolate <=> 5-Methyltetrahydrofolate. 5-Methyltetrahydrofolate + NAD+ <=> 5,10-Methylenetetrahydrofolate + NADH + H+ (R07168, EC 1.5.1.54). Catalysed by methylenetetrahydrofolate reductase (NADH): metF (DYE50_01035).
  2-Oxo-3-hydroxy-4-phosphobutanoate <=> O-Phospho-4-hydroxy-L-threonine. O-Phospho-4-hydroxy-L-threonine + 2-Oxoglutarate <=> 2-Oxo-3-hydroxy-4-phosphobutanoate + L-Glutamate (R05085, EC 2.6.1.52). Catalysed by phosphoserine aminotransferase: DYE50_10945.
  Pyridoxine phosphate <=> Pyridoxal phosphate. Pyridoxine phosphate + Oxygen <=> Hydrogen peroxide + Pyridoxal phosphate (R00278, EC 1.4.3.5). Catalysed by pyridoxamine 5'-phosphate oxidase: DYE50_05850.
  Phosphoenolpyruvate <=> 3-Phosphonopyruvate (R00661, EC 5.4.2.9). Catalysed by phosphoenolpyruvate phosphomutase / 2-hydroxyethylphosphonate cytidylyltransferase: aepX (DYE50_04590).
  3-Phosphonopyruvate <=> Phosphonoacetaldehyde. 3-Phosphonopyruvate <=> Phosphonoacetaldehyde + CO2 (R04053, EC 4.1.1.82). Catalysed by phosphonopyruvate decarboxylase: aepY (DYE50_04585).
  2-Hydroxyethylphosphonate <=> Cytidine 5'-{[hydroxy(2-hydroxyethyl)phosphonoyl]phosphate}. 2-Hydroxyethylphosphonate + CTP <=> Cytidine 5'-{[hydroxy(2-hydroxyethyl)phosphonoyl]phosphate} + Diphosphate (R12498, EC 2.7.7.104). Catalysed by phosphoenolpyruvate phosphomutase / 2-hydroxyethylphosphonate cytidylyltransferase: aepX.
  Thiamin monophosphate <=> Thiamine. Thiamin monophosphate + H2O <=> Thiamine + Orthophosphate (R02135, EC 3.1.3.100). Catalysed by ribosome biogenesis GTPase / thiamine phosphate phosphatase: rsgA (DYE50_10050).
  Thiamine <=> Thiamin diphosphate. ATP + Thiamine <=> AMP + Thiamin diphosphate (R00619, EC 2.7.6.2). Catalysed by thiamine pyrophosphokinase: DYE50_00995.
  (S)-Dihydroorotate <=> Orotate. (S)-Dihydroorotate + NAD+ <=> Orotate + H+ + NADH (R01869, EC 1.3.1.14). Catalysed by dihydroorotate dehydrogenase electron transfer subunit: DYE50_02135.
  Orotate + 5-Phospho-alpha-D-ribose 1-diphosphate <=> Orotidine 5'-phosphate. Orotidine 5'-phosphate + Diphosphate <=> Orotate + 5-Phospho-alpha-D-ribose 1-diphosphate (R01870, EC 2.4.2.10). Catalysed by orotate phosphoribosyltransferase: DYE50_09290.
  Orotidine 5'-phosphate <=> UMP. Orotidine 5'-phosphate <=> UMP + CO2 (R00965, EC 4.1.1.23). Catalysed by orotidine-5'-phosphate decarboxylase: pyrF (DYE50_02140).
  L-Histidine <=> Urocanate. L-Histidine <=> Urocanate + Ammonia (R01168, EC 4.3.1.3). Catalysed by histidine ammonia-lyase: DYE50_01470.
  Pimelate <=> Pimeloyl-CoA. ATP + Pimelate + CoA <=> AMP + Diphosphate + Pimeloyl-CoA (R03209, EC 6.2.1.14). Catalysed by 6-carboxyhexanoate--CoA ligase: DYE50_09460.
  7,8-Dihydroneopterin 3'-triphosphate <=> 6-Pyruvoyltetrahydropterin. 7,8-Dihydroneopterin 3'-triphosphate <=> 6-Pyruvoyltetrahydropterin + Triphosphate (R04286, EC 4.2.3.12). Catalysed by 6-pyruvoyltetrahydropterin/6-carboxytetrahydropterin synthase: queD.
  D-Glucuronate <=> D-Fructuronate (R01482, EC 5.3.1.12). Catalysed by glucuronate isomerase: DYE50_00145.
  O-Phospho-L-homoserine <=> L-Threonine. O-Phospho-L-homoserine + H2O <=> L-Threonine + Orthophosphate (R01466, EC 4.2.3.1). Catalysed by threonine synthase: DYE50_06765, DYE50_10840.
  8-Amino-7-(carboxyamino)nonanoate <=> Dethiobiotin. 8-Amino-7-(carboxyamino)nonanoate + ATP <=> Dethiobiotin + ADP + Orthophosphate (R12934, EC 6.3.3.3). Catalysed by dethiobiotin synthetase: bioD.
  Decaprenol phosphate + UDP-N-acetyl-D-glucosamine <=> GlcNAc-pyrophosphoryldecaprenol. UDP-N-acetyl-D-glucosamine + Decaprenol phosphate <=> UMP + GlcNAc-pyrophosphoryldecaprenol (R12075, EC 2.7.8.35). Catalysed by UDP-GlcNAc:undecaprenyl-phosphate/decaprenyl-phosphate GlcNAc-1-phosphate transferase: DYE50_04475.
  S-Adenosyl-L-methionine <=> S-Adenosyl-L-homocysteine. S-Adenosyl-L-methionine + DNA cytosine <=> S-Adenosyl-L-homocysteine + 5-Methylcytosine in DNA (R04858, EC 2.1.1.37). Catalysed by DNA (cytosine-5)-methyltransferase 1: dcm (DYE50_01565).
  D-Galactose <=> alpha-D-Galactose (R10619, EC 5.1.3.3). Catalysed by aldose 1-epimerase: DYE50_03675.
  1-Acyl-sn-glycerol 3-phosphate <=> Phosphatidate. Phosphatidate + CoA <=> 1-Acyl-sn-glycerol 3-phosphate + Acyl-CoA (R02241, EC 2.3.1.51). Catalysed by 1-acyl-sn-glycerol-3-phosphate acyltransferase: DYE50_09600.
  dTDP-4-oxo-6-deoxy-D-glucose <=> dTDP-4-amino-4,6-dideoxy-D-galactose. dTDP-4-amino-4,6-dideoxy-D-galactose + 2-Oxoglutarate <=> dTDP-4-oxo-6-deoxy-D-glucose + L-Glutamate (R04438, EC 2.6.1.59). Catalysed by dTDP-4-amino-4,6-dideoxygalactose transaminase: DYE50_06285.
  Phenylpyruvate <=> L-Phenylalanine. L-Phenylalanine + 2-Oxoglutarate <=> Phenylpyruvate + L-Glutamate (R00694, EC 2.6.1.1, 2.6.1.9). Catalysed by histidinol-phosphate aminotransferase: hisC; aspartate aminotransferase: DYE50_04815.
  alpha-D-Glucose 6-phosphate <=> D-Glucose 1-phosphate. D-Glucose 1-phosphate <=> alpha-D-Glucose 6-phosphate (R00959, EC 5.4.2.2). Catalysed by phosphoglucomutase: DYE50_10180, DYE50_10185.
  Hexadecanoic acid <=> Palmitoyl-CoA. ATP + Hexadecanoic acid + CoA <=> AMP + Palmitoyl-CoA + Diphosphate (R01280, EC 6.2.1.3). Catalysed by long-chain-fatty-acid---CoA ligase: DYE50_07775.
  D-Ribose 5-phosphate <=> 5-Phospho-alpha-D-ribose 1-diphosphate. ATP + D-Ribose 5-phosphate <=> AMP + 5-Phospho-alpha-D-ribose 1-diphosphate (R01049, EC 2.7.6.1). Catalysed by ribose-phosphate pyrophosphokinase: DYE50_09305, DYE50_09615.
  D-Ribose 5-phosphate + D-Glyceraldehyde 3-phosphate + L-Glutamine <=> Pyridoxal phosphate. D-Ribose 5-phosphate + D-Glyceraldehyde 3-phosphate + L-Glutamine <=> Pyridoxal phosphate + L-Glutamate + 3 H2O + Orthophosphate (R10089, EC 4.3.3.6). Catalysed by pyridoxal 5'-phosphate synthase pdxS subunit: DYE50_00270; pyridoxal 5'-phosphate synthase pdxT subunit: DYE50_00275.
  Malonyl-[acyl-carrier protein] + Hexadecanoyl-[acp] <=> 3-Oxostearoyl-[acp]. Hexadecanoyl-[acp] + Malonyl-[acyl-carrier protein] <=> 3-Oxostearoyl-[acp] + Acyl-carrier protein + CO2 (R07762, EC 2.3.1.179, 2.3.1.41). Catalysed by 3-oxoacyl-[acyl-carrier-protein] synthase I: DYE50_02105; 3-oxoacyl-[acyl-carrier-protein] synthase II: DYE50_02120, fabF.
  3-Oxostearoyl-[acp] <=> (3R)-3-Hydroxyoctadecanoyl-[acyl-carrier protein]. 3-Oxostearoyl-[acp] + NADPH + H+ <=> (3R)-3-Hydroxyoctadecanoyl-[acyl-carrier protein] + NADP+ (R07763, EC 1.1.1.100). Catalysed by 3-oxoacyl-[acyl-carrier protein] reductase: DYE50_02115, DYE50_03725, fabG.
  (3R)-3-Hydroxyoctadecanoyl-[acyl-carrier protein] <=> (2E)-Octadecenoyl-[acp]. (3R)-3-Hydroxyoctadecanoyl-[acyl-carrier protein] <=> (2E)-Octadecenoyl-[acp] + H2O (R07764, EC 2.3.1.-, 4.2.1.-). Catalysed by 3-hydroxyacyl-[acyl-carrier-protein] dehydratase: DYE50_08415.
  CoA <=> Acyl-carrier protein. CoA + Apo-[acyl-carrier protein] <=> Adenosine 3',5'-bisphosphate + Acyl-carrier protein (R01625, EC 2.7.8.7). Catalysed by holo-[acyl-carrier protein] synthase: acpS (DYE50_08035).
  Crotonoyl-CoA <=> Butanoyl-CoA. Butanoyl-CoA + NAD+ <=> Crotonoyl-CoA + NADH + H+ (R01171, EC 1.3.1.44). Catalysed by enoyl-[acyl-carrier protein] reductase / trans-2-enoyl-CoA reductase (NAD+): DYE50_02130.
  L-Glutamate <=> L-Glutamine. L-Glutamine + H2O <=> L-Glutamate + Ammonia (R00256, EC 6.3.5.5). Catalysed by carbamoyl-phosphate synthase large subunit: DYE50_03605; carbamoyl-phosphate synthase small subunit: DYE50_03570.
  L-Glutamate <=> D-Glutamate (R00260, EC 5.1.1.3). Catalysed by glutamate racemase: murI (DYE50_09420).
  2-Oxoglutarate <=> L-Glutamate. 2 L-Glutamate + NADP+ <=> L-Glutamine + 2-Oxoglutarate + NADPH + H+ (R00114, EC 1.4.1.13). Catalysed by glutamate synthase (NADPH) large chain: DYE50_03615; glutamate synthase (NADPH) small chain: DYE50_03610, DYE50_09900, DYE50_12375.
  (4R)-4-Hydroxy-2-oxoglutarate <=> L-erythro-4-Hydroxyglutamate. L-erythro-4-Hydroxyglutamate + 2-Oxoglutarate <=> (4R)-4-Hydroxy-2-oxoglutarate + L-Glutamate (R05052, EC 2.6.1.1). Catalysed by aspartate aminotransferase: DYE50_04815.
  (4R)-4-Hydroxy-2-oxoglutarate <=> L-erythro-4-Hydroxyglutamate. D-Aspartate + (4R)-4-Hydroxy-2-oxoglutarate <=> Oxaloacetate + L-erythro-4-Hydroxyglutamate (R05053, EC 2.6.1.21). Catalysed by D-alanine transaminase: DYE50_08690.
  Glycine <=> L-Threonine. L-Threonine <=> Glycine + Acetaldehyde (R00751, EC 4.1.2.48). Catalysed by threonine aldolase: DYE50_02895.
  L-Aspartate <=> D-Aspartate (R00491, EC 5.1.1.13). Catalysed by aspartate racemase: DYE50_06155.
  Acetate <=> Acetyl adenylate. ATP + Acetate <=> Diphosphate + Acetyl adenylate (R00316, EC 6.2.1.1). Catalysed by acetyl-CoA synthetase: DYE50_10655.
  Acetyl adenylate <=> Acetyl-CoA. Acetyl adenylate + CoA <=> AMP + Acetyl-CoA (R00236, EC 6.2.1.1). Catalysed by acetyl-CoA synthetase: DYE50_10655.
  alpha-D-Ribose 1,2-cyclic phosphate 5-phosphate <=> D-Ribose 1,5-bisphosphate. alpha-D-Ribose 1,2-cyclic phosphate 5-phosphate + H2O <=> D-Ribose 1,5-bisphosphate (R10205, EC 3.1.4.55). Catalysed by phosphoribosyl 1,2-cyclic phosphate phosphodiesterase: DYE50_09300.
  Pyruvate <=> Acetyl-CoA. Acetyl-CoA + Formate <=> CoA + Pyruvate (R00212, EC 2.3.1.54). Catalysed by formate C-acetyltransferase: pflB (DYE50_10950).
  Pyruvate <=> (S)-Lactate. (S)-Lactate + NAD+ <=> Pyruvate + NADH + H+ (R00703, EC 1.1.1.27). Catalysed by L-lactate dehydrogenase: DYE50_01960, DYE50_04145.
  Pyruvate <=> (R)-Lactate. (R)-Lactate + NAD+ <=> Pyruvate + NADH + H+ (R00704, EC 1.1.1.28). Catalysed by D-lactate dehydrogenase: DYE50_06000.
  Pyruvate <=> L-Cysteine. L-Cysteine + H2O <=> Hydrogen sulfide + Pyruvate + Ammonia (R00782, EC 4.4.1.13). Catalysed by cysteine-S-conjugate beta-lyase: DYE50_08600.
  L-Cystine <=> Thiocysteine. L-Cystine + H2O <=> Pyruvate + Ammonia + Thiocysteine (R02408, EC 4.4.1.13). Catalysed by cysteine-S-conjugate beta-lyase: DYE50_08600.
  L-Cysteate <=> 3-Sulfopyruvate. L-Cysteate + 2-Oxoglutarate <=> 3-Sulfopyruvate + L-Glutamate (R02433, EC 2.6.1.1). Catalysed by aspartate aminotransferase: DYE50_04815.
  Pyruvate <=> D-Alanine. D-Alanine + 2-Oxoglutarate <=> Pyruvate + D-Glutamate (R01148, EC 2.6.1.21). Catalysed by D-alanine transaminase: DYE50_08690.
  D-Alanine <=> D-Alanyl-D-alanine. ATP + 2 D-Alanine <=> ADP + Orthophosphate + D-Alanyl-D-alanine (R01150, EC 6.3.2.4). Catalysed by D-alanine-D-alanine ligase: DYE50_01120.
  Pyruvate <=> D-Alanine. D-Amino acid + Pyruvate <=> 2-Oxo acid + D-Alanine (R01344, EC 2.6.1.21). Catalysed by D-alanine transaminase: DYE50_08690.
  3-Sulfinylpyruvate <=> 3-Sulfino-L-alanine. 3-Sulfino-L-alanine + 2-Oxoglutarate <=> 3-Sulfinylpyruvate + L-Glutamate (R02619, EC 2.6.1.1). Catalysed by aspartate aminotransferase: DYE50_04815.
  L-Cysteine + [Enzyme]-cysteine <=> [Enzyme]-S-sulfanylcysteine. [Enzyme]-cysteine + L-Cysteine <=> [Enzyme]-S-sulfanylcysteine + L-Alanine (R07460, EC 2.8.1.7). Catalysed by cysteine desulfurase: DYE50_04415.
  Pyruvate <=> (R)-Lactate. (R)-Lactate + 2 NAD+ + 2 Reduced ferredoxin <=> Pyruvate + 2 NADH + 2 Oxidized ferredoxin (R13049, EC 1.1.1.436). Catalysed by lactate dehydrogenase (NAD+,ferredoxin) subunit LctD: DYE50_04195.
  Pyruvate <=> (S)-Lactate. (S)-Lactate + 2 NAD+ + 2 Reduced ferredoxin <=> Pyruvate + 2 NADH + 2 Oxidized ferredoxin (R13050, EC 1.1.1.436). Catalysed by lactate dehydrogenase (NAD+,ferredoxin) subunit LctD: DYE50_04195.
  Mercaptopyruvate <=> L-Cysteine. L-Cysteine + 2-Oxoglutarate <=> Mercaptopyruvate + Glutamate (R00896, EC 2.6.1.1). Catalysed by aspartate aminotransferase: DYE50_04815.
  Oxaloacetate <=> Pyruvate. Oxaloacetate + 2 Sodium cation <=> Pyruvate + CO2 + 2 Sodium cation (R12212, EC 7.2.4.2). Catalysed by oxaloacetate decarboxylase (Na+ extruding) subunit alpha: oadA (DYE50_08965); oxaloacetate decarboxylase (Na+ extruding) subunit gamma: DYE50_08960; carboxybiotin decarboxylase: DYE50_08970.
  Glyoxylate <=> Glycolate. Glycolate + NAD+ <=> Glyoxylate + NADH + H+ (R00717, EC 1.1.1.29). Catalysed by glycerate dehydrogenase: DYE50_04995.
  D-Phenylalanine <=> Phenylpyruvate. D-Phenylalanine + 2-Oxoglutarate <=> Phenylpyruvate + D-Glutamate (R01582, EC 2.6.1.21). Catalysed by D-alanine transaminase: DYE50_08690.
  Mandelonitrile <=> Prunasin. Prunasin + H2O <=> Mandelonitrile + D-Glucose (R02558, EC 3.2.1.21). Catalysed by beta-glucosidase: DYE50_08755, DYE50_11250.
  Prunasin <=> Amygdalin. Prunasin + D-Glucose <=> Amygdalin + H2O (R02985, EC 3.2.1.21). Catalysed by beta-glucosidase: DYE50_08755, DYE50_11250.
  Quercetin <=> Isoquercitrin. Isoquercitrin + H2O <=> Quercetin + beta-D-Glucose (R13065, EC 3.2.1.21). Catalysed by beta-glucosidase: DYE50_08755, DYE50_11250.
  D-Fructose 6-phosphate <=> D-Fructose 1,6-bisphosphate. Diphosphate + D-Fructose 6-phosphate <=> Orthophosphate + D-Fructose 1,6-bisphosphate (R00764, EC 2.7.1.90). Catalysed by ATP-dependent phosphofructokinase / diphosphate-dependent phosphofructokinase: DYE50_00880.
  GTP <=> Guanosine 3'-diphosphate 5'-triphosphate. ATP + GTP <=> AMP + Guanosine 3'-diphosphate 5'-triphosphate (R00429, EC 2.7.6.5). Catalysed by GTP diphosphokinase / guanosine-3',5'-bis(diphosphate) 3'-diphosphatase: DYE50_08495; GTP pyrophosphokinase: DYE50_04455, DYE50_10205.
  Guanosine 3',5'-bis(diphosphate) <=> GDP. Guanosine 3',5'-bis(diphosphate) + H2O <=> GDP + Diphosphate (R00336, EC 3.1.7.2). Catalysed by GTP diphosphokinase / guanosine-3',5'-bis(diphosphate) 3'-diphosphatase: DYE50_08495.
  GTP <=> 3',5'-Cyclic GMP. GTP <=> 3',5'-Cyclic GMP + Diphosphate (R00434, EC 4.6.1.1). Catalysed by adenylate cyclase: DYE50_07060, DYE50_08435, DYE50_09665, DYE50_10245, DYE50_10405.
  Guanine <=> GMP. GMP + Diphosphate <=> Guanine + 5-Phospho-alpha-D-ribose 1-diphosphate (R01229, EC 2.4.2.22). Catalysed by xanthine phosphoribosyltransferase: DYE50_08915.
  Xanthine <=> Xanthosine 5'-phosphate. Xanthosine 5'-phosphate + Diphosphate <=> Xanthine + 5-Phospho-alpha-D-ribose 1-diphosphate (R02142, EC 2.4.2.22). Catalysed by xanthine phosphoribosyltransferase: DYE50_08915.
  Xanthosine 5'-phosphate <=> Xanthosine. Xanthosine 5'-phosphate + H2O <=> Xanthosine + Orthophosphate (R02719, EC 3.1.3.5). Catalysed by 5'-nucleotidase: DYE50_12280; 5'/3'-nucleotidase: DYE50_04275; 5'-nucleotidase / UDP-sugar diphosphatase: DYE50_08605.
  Xanthosine <=> Xanthine. Xanthosine + Orthophosphate <=> Xanthine + alpha-D-Ribose 1-phosphate (R02297, EC 2.4.2.1). Catalysed by purine-nucleoside phosphorylase: deoD.
  dGTP <=> dGMP. dGTP + H2O <=> dGMP + Diphosphate (R01855, EC 3.6.1.-). Catalysed by XTP/dITP diphosphohydrolase: rdgB (DYE50_04095).
  Deoxyguanosine <=> dGMP. dGMP + H2O <=> Deoxyguanosine + Orthophosphate (R01968, EC 3.1.3.5). Catalysed by 5'-nucleotidase: DYE50_12280; 5'/3'-nucleotidase: DYE50_04275; 5'-nucleotidase / UDP-sugar diphosphatase: DYE50_08605.
  Deoxyguanosine <=> Guanine. Deoxyguanosine + Orthophosphate <=> Guanine + 2-Deoxy-D-ribose 1-phosphate (R01969, EC 2.4.2.1). Catalysed by purine-nucleoside phosphorylase: deoD.
  GTP <=> dGTP. GTP + Formate <=> dGTP + CO2 + H2O (R11633, EC 1.1.98.6). Catalysed by ribonucleoside-triphosphate reductase (formate): DYE50_01465.
  Dihydrofolate <=> Folate. Dihydrofolate + NAD+ <=> Folate + NADH + H+ (R02235, EC 1.5.1.3). Catalysed by dihydrofolate reductase (trimethoprim resistance protein): DYE50_00150.
  Folate <=> Tetrahydrofolate. Tetrahydrofolate + 2 NAD+ <=> Folate + 2 NADH + 2 H+ (R00937, EC 1.5.1.3). Catalysed by dihydrofolate reductase (trimethoprim resistance protein): DYE50_00150.
  Folinic acid <=> 5,10-Methenyltetrahydrofolate. ATP + Folinic acid + H+ <=> ADP + Orthophosphate + 5,10-Methenyltetrahydrofolate (R02301, EC 6.3.3.2). Catalysed by 5-formyltetrahydrofolate cyclo-ligase: DYE50_11410.
  Tetrahydrofolate <=> 10-Formyltetrahydrofolate. L-Methionyl-tRNA + 10-Formyltetrahydrofolate <=> Tetrahydrofolate + N-Formylmethionyl-tRNA (R03940, EC 2.1.2.9). Catalysed by methionyl-tRNA formyltransferase: fmt (DYE50_01500).
  Tetrahydrofolate <=> 5,10-Methenyltetrahydrofolate. 5'-Phosphoribosylglycinamide + 5,10-Methenyltetrahydrofolate + H2O <=> 5'-Phosphoribosyl-N-formylglycinamide + Tetrahydrofolate (R04326, EC 2.1.2.2). Catalysed by phosphoribosylglycinamide formyltransferase 1: DYE50_10240.
  Folate <=> Tetrahydrofolate. Tetrahydrofolate + 2 NADP+ <=> Folate + 2 NADPH + 2 H+ (R00940, EC 1.5.1.3). Catalysed by dihydrofolate reductase (trimethoprim resistance protein): DYE50_00150.
  Dihydrofolate <=> Folate. Dihydrofolate + NADP+ <=> Folate + NADPH + H+ (R02236, EC 1.5.1.3). Catalysed by dihydrofolate reductase (trimethoprim resistance protein): DYE50_00150.
  L-Methionine <=> Methanethiol. O-Acetyl-L-homoserine + Methanethiol <=> L-Methionine + Acetate (R00651, EC 2.5.1.49). Catalysed by O-acetylhomoserine (thiol)-lyase: DYE50_02625, DYE50_10860.
  Adenosine <=> Adenine. Adenosine + Orthophosphate <=> Adenine + alpha-D-Ribose 1-phosphate (R01561, EC 2.4.2.1). Catalysed by purine-nucleoside phosphorylase: deoD; purine-nucleoside/S-methyl-5'-thioadenosine phosphorylase / adenosine deaminase: DYE50_09230.
  AMP <=> Adenine. AMP + Diphosphate <=> Adenine + 5-Phospho-alpha-D-ribose 1-diphosphate (R00190, EC 2.4.2.7). Catalysed by adenine phosphoribosyltransferase: DYE50_11240.
  ATP <=> 3',5'-Cyclic AMP. ATP <=> 3',5'-Cyclic AMP + Diphosphate (R00089, EC 4.6.1.1). Catalysed by adenylate cyclase: DYE50_07060, DYE50_08435, DYE50_09665, DYE50_10245, DYE50_10405.
  dADP <=> dAMP. ATP + dAMP <=> ADP + dADP (R01547, EC 2.7.4.3). Catalysed by adenylate kinase: DYE50_01075.
  dAMP <=> Deoxyadenosine. dAMP + H2O <=> Deoxyadenosine + Orthophosphate (R02088, EC 3.1.3.5). Catalysed by 5'-nucleotidase: DYE50_12280; 5'/3'-nucleotidase: DYE50_04275; 5'-nucleotidase / UDP-sugar diphosphatase: DYE50_08605.
  Deoxyadenosine <=> Adenine. Deoxyadenosine + Orthophosphate <=> Adenine + 2-Deoxy-D-ribose 1-phosphate (R02557, EC 2.4.2.1). Catalysed by purine-nucleoside phosphorylase: deoD.
  ATP <=> dATP. ATP + Formate <=> dATP + CO2 + H2O (R11634, EC 1.1.98.6). Catalysed by ribonucleoside-triphosphate reductase (formate): DYE50_01465.
  1-(5'-Phosphoribosyl)-5-amino-4-imidazolecarboxamide <=> 5-Amino-4-imidazolecarboxyamide. 1-(5'-Phosphoribosyl)-5-amino-4-imidazolecarboxamide + Diphosphate <=> 5-Amino-4-imidazolecarboxyamide + 5-Phospho-alpha-D-ribose 1-diphosphate (R04378, EC 2.4.2.7). Catalysed by adenine phosphoribosyltransferase: DYE50_11240.
  Hypoxanthine <=> Adenine. Adenine + H2O <=> Hypoxanthine + Ammonia (R01244, EC 3.5.4.2). Catalysed by adenine deaminase: ade (DYE50_08955).
  Hypoxanthine <=> Deoxyinosine. Deoxyinosine + Orthophosphate <=> Hypoxanthine + 2-Deoxy-D-ribose 1-phosphate (R02748, EC 2.4.2.1). Catalysed by purine-nucleoside phosphorylase: deoD.
  Dimethylallyl diphosphate <=> tRNA containing 6-isopentenyladenosine. Dimethylallyl diphosphate + tRNA adenine <=> Diphosphate + tRNA containing 6-isopentenyladenosine (R01122, EC 2.5.1.75). Catalysed by tRNA dimethylallyltransferase: DYE50_04370.
  2-Oxobutanoate <=> Propanoyl-CoA. 2-Oxobutanoate + CoA <=> Propanoyl-CoA + Formate (R06987, EC 2.3.1.54). Catalysed by formate C-acetyltransferase: pflB.
  D-Fructose <=> D-Fructose 6-phosphate. ATP + D-Fructose <=> ADP + D-Fructose 6-phosphate (R00760, EC 2.7.1.4). Catalysed by fructokinase: DYE50_00820, DYE50_08890.
  D-Fructose 1-phosphate <=> Glycerone phosphate. D-Fructose 1-phosphate <=> Glycerone phosphate + D-Glyceraldehyde (R02568, EC 4.1.2.13). Catalysed by fructose-bisphosphate aldolase, class II: DYE50_03495, DYE50_12010.
  alpha-D-Glucose <=> beta-D-Glucose (R01602, EC 5.1.3.3). Catalysed by aldose 1-epimerase: DYE50_03675.
  CTP <=> CMP. CTP + H2O <=> CMP + Diphosphate (R00515, EC 3.6.1.-). Catalysed by nucleoside triphosphate pyrophosphatase: maf (DYE50_05070).
  CMP <=> Cytidine. CMP + H2O <=> Cytidine + Orthophosphate (R00511, EC 3.1.3.5). Catalysed by 5'-nucleotidase: DYE50_12280; 5'/3'-nucleotidase: DYE50_04275; 5'-nucleotidase / UDP-sugar diphosphatase: DYE50_08605.
  Cytidine <=> Uridine. Cytidine + H2O <=> Uridine + Ammonia (R01878, EC 3.5.4.5). Catalysed by cytidine deaminase: DYE50_03270.
  CMP <=> Cytidine. ATP + Cytidine <=> ADP + CMP (R00513, EC 2.7.1.48). Catalysed by uridine kinase: DYE50_10060.
  CMP <=> Cytidine. UTP + Cytidine <=> UDP + CMP (R00516). Catalysed by uridine kinase: DYE50_10060.
  CMP <=> Cytidine. GTP + Cytidine <=> GDP + CMP (R00517, EC 2.7.1.48). Catalysed by uridine kinase: DYE50_10060.
  CMP <=> Cytidine. dATP + Cytidine <=> dADP + CMP (R01548). Catalysed by uridine kinase: DYE50_10060.
  CMP <=> Cytidine. dGTP + Cytidine <=> dGDP + CMP (R02091). Catalysed by uridine kinase: DYE50_10060.
  CMP <=> Cytidine. dCTP + Cytidine <=> dCDP + CMP (R02371). Catalysed by uridine kinase: DYE50_10060.
  CMP <=> Cytidine. dUTP + Cytidine <=> dUDP + CMP (R02372). Catalysed by uridine kinase: DYE50_10060.
  CDP <=> CMP. ATP + CMP <=> ADP + CDP (R00512, EC 2.7.4.25). Catalysed by CMP/dCMP kinase: DYE50_06730.
  dUDP <=> dUMP. ATP + dUMP <=> ADP + dUDP (R02098, EC 2.7.4.9). Catalysed by dTMP kinase: tmk.
  dUMP <=> dCMP. dCMP + H2O <=> dUMP + Ammonia (R01663, EC 3.5.4.12). Catalysed by dCMP deaminase: DYE50_06770.
  dUTP <=> UTP. UTP + Formate <=> dUTP + CO2 + H2O (R11635, EC 1.1.98.6). Catalysed by ribonucleoside-triphosphate reductase (formate): DYE50_01465.
  CTP <=> dCTP. CTP + Formate <=> dCTP + CO2 + H2O (R11636, EC 1.1.98.6). Catalysed by ribonucleoside-triphosphate reductase (formate): DYE50_01465.
  Glutaconyl-1-CoA <=> Crotonoyl-CoA. Glutaconyl-1-CoA <=> Crotonoyl-CoA + CO2 (R03028, EC 1.3.8.6, 7.2.4.5). Catalysed by carboxybiotin decarboxylase: DYE50_08970.
  D-Lysine <=> 6-Amino-2-oxohexanoate. D-Lysine + 2-Oxo acid <=> 6-Amino-2-oxohexanoate + D-Amino acid (R02851, EC 2.6.1.21). Catalysed by D-alanine transaminase: DYE50_08690.
  L-Serine <=> 5,10-Methylenetetrahydromethanopterin. L-Serine + 5,6,7,8-Tetrahydromethanopterin <=> 5,10-Methylenetetrahydromethanopterin + Glycine + H2O (R09099, EC 2.1.2.1). Catalysed by glycine hydroxymethyltransferase: DYE50_10720.

This pathway is Metabolic pathways - Treponema ruminis.
KEGG pathway tri01100
